Paenibacillus Central Carbon Metabolism (QTB-HHU/Paenibacillus): purine nucleotides degradation IV (anaerobic)
Organism: an organism or community that the file does not name
4 reactions and 4 genes.
The model file names no subsystems; reactions are grouped by the subsystem or pathway that their identifiers have in BiGG, VMH, KEGG or MetaCyc, so a group may be only a fragment of its pathway.

reaction | equation | compartment | EC | gene rule | PMID
ATP:acetate phosphotransferase | ATP + acetate ⇌ acetylphosphate + ADP | STD | - | WP_013371630.1 | -
Acetyl-CoA:orthophosphate acetyltransferase | phosphate + acetyl-CoA ⇌ CoA + acetylphosphate | STD | - | WP_026065387.1 | -
Formate:tetrahydrofolate ligase (ADP-forming) | formate + ATP + tetrahydrofolate → 10-formyl-tetrahydrofolate + phosphate + ADP | STD | - | WP_017426521.1 | -
pyruvate oxidoreductase | CoA + pyruvate + NAD+ ⇌ NADH + acetyl-CoA + CO2 | STD | - | WP_017428345.1 | -